Pathway: Peptidoglycan biosynthesis - Chlamydia trachomatis F/SW4
KEGG pathway cfs00550
Organism: Chlamydia trachomatis F/SW4 (Prokaryotes > Bacteria > Chlamydiota > Chlamydia)
Projected from a reference pathway through KEGG orthologs, so not all of it need apply to this organism.
Class: Metabolism > Glycan biosynthesis and metabolism

Peptidoglycan is a macromolecule made of long aminosugar strands cross-linked by short peptides. It forms the cell wall in bacteria surrounding the cytoplasmic membrane. The glycan strands are typically comprised of repeating N-acetylglucosamine (GlcNAc) and N-acetylmuramic acid (MurNAc) disaccharides. Each MurNAc is linked to a peptide of three to five amino acid residues. Disaccharide subunits are first assembled on the cytoplasmic side of the bacterial membrane on a polyisoprenoid anchor (lipid I and II). Polymerization of disaccharide subunits by transglycosylases and cross-linking of glycan strands by transpeptidases occur on the other side of the membrane. Bacterial cell wall biosynthesis inhibitors form a major class of antibiotics.

## Reactions
* UDP-N-acetyl-alpha-D-glucosamine => UDP-N-acetyl-3-(1-carboxyvinyl)-D-glucosamine. Phosphoenolpyruvate + UDP-N-acetyl-alpha-D-glucosamine <=> UDP-N-acetyl-3-(1-carboxyvinyl)-D-glucosamine + Orthophosphate (R00660, EC 2.5.1.7). Catalysed by UDP-N-acetylglucosamine 1-carboxyvinyltransferase: murA (FSW4_4641).
* UDP-N-acetyl-3-(1-carboxyvinyl)-D-glucosamine => UDP-N-acetylmuramate. UDP-N-acetylmuramate + NAD+ <=> UDP-N-acetyl-3-(1-carboxyvinyl)-D-glucosamine + NADH + H+ (R03191, EC 1.3.1.98). Catalysed by UDP-N-acetylmuramate dehydrogenase: murB (FSW4_8461).
* UDP-N-acetylmuramate => UDP-N-acetylmuramoyl-L-alanine. ATP + UDP-N-acetylmuramate + L-Alanine <=> ADP + Orthophosphate + UDP-N-acetylmuramoyl-L-alanine (R03193, EC 6.3.2.8). Catalysed by UDP-N-acetylmuramate--alanine ligase: murC (FSW4_7741).
* UDP-N-acetylmuramoyl-L-alanine => UDP-N-acetylmuramoyl-L-alanyl-D-glutamate. ATP + UDP-N-acetylmuramoyl-L-alanine + D-Glutamate <=> ADP + Orthophosphate + UDP-N-acetylmuramoyl-L-alanyl-D-glutamate (R02783, EC 6.3.2.9). Catalysed by UDP-N-acetylmuramoylalanine--D-glutamate ligase: murD (FSW4_7701).
* UDP-N-acetylmuramoyl-L-alanyl-gamma-D-glutamyl-L-lysine + D-Alanyl-D-alanine => UDPMurNAc(oyl-L-Ala-D-gamma-Glu-L-Lys-D-Ala-D-Ala). ATP + UDP-N-acetylmuramoyl-L-alanyl-gamma-D-glutamyl-L-lysine + D-Alanyl-D-alanine <=> ADP + Orthophosphate + UDPMurNAc(oyl-L-Ala-D-gamma-Glu-L-Lys-D-Ala-D-Ala) (R04573, EC 6.3.2.10). Catalysed by UDP-N-acetylmuramoyl-tripeptide--D-alanyl-D-alanine ligase: murF (FSW4_7681).
* UDPMurNAc(oyl-L-Ala-D-gamma-Glu-L-Lys-D-Ala-D-Ala) + di-trans,poly-cis-Undecaprenyl phosphate => MurAc(oyl-L-Ala-D-gamma-Glu-L-Lys-D-Ala-D-Ala)-diphospho-undecaprenol. UDPMurNAc(oyl-L-Ala-D-gamma-Glu-L-Lys-D-Ala-D-Ala) + di-trans,poly-cis-Undecaprenyl phosphate <=> UMP + MurAc(oyl-L-Ala-D-gamma-Glu-L-Lys-D-Ala-D-Ala)-diphospho-undecaprenol (R05629, EC 2.7.8.13). Catalysed by phospho-N-acetylmuramoyl-pentapeptide-transferase: mraY (FSW4_7691).
* MurAc(oyl-L-Ala-D-gamma-Glu-L-Lys-D-Ala-D-Ala)-diphospho-undecaprenol => Undecaprenyl-diphospho-N-acetylmuramoyl-(N-acetylglucosamine)-L-alanyl-gamma-D-glutamyl-L-lysyl-D-alanyl-D-alanine. MurAc(oyl-L-Ala-D-gamma-Glu-L-Lys-D-Ala-D-Ala)-diphospho-undecaprenol + UDP-N-acetyl-alpha-D-glucosamine <=> Undecaprenyl-diphospho-N-acetylmuramoyl-(N-acetylglucosamine)-L-alanyl-gamma-D-glutamyl-L-lysyl-D-alanyl-D-alanine + UDP (R05662, EC 2.4.1.227). Catalysed by UDP-N-acetylglucosamine--N-acetylmuramyl-(pentapeptide) pyrophosphoryl-undecaprenol N-acetylglucosamine transferase: murG (FSW4_7731).
* UDP-N-acetylmuramoyl-L-alanyl-D-glutamate => UDP-N-acetylmuramoyl-L-alanyl-gamma-D-glutamyl-meso-2,6-diaminopimelate. ATP + UDP-N-acetylmuramoyl-L-alanyl-D-glutamate + meso-2,6-Diaminoheptanedioate <=> ADP + Orthophosphate + UDP-N-acetylmuramoyl-L-alanyl-gamma-D-glutamyl-meso-2,6-diaminopimelate (R02788, EC 6.3.2.13). Catalysed by UDP-N-acetylmuramoyl-L-alanyl-D-glutamate--2,6-diaminopimelate ligase: murE (FSW4_2711).
* UDP-N-acetylmuramoyl-L-alanyl-gamma-D-glutamyl-meso-2,6-diaminopimelate + D-Alanyl-D-alanine => UDP-N-acetylmuramoyl-L-alanyl-D-glutamyl-6-carboxy-L-lysyl-D-alanyl-D-alanine. ATP + UDP-N-acetylmuramoyl-L-alanyl-gamma-D-glutamyl-meso-2,6-diaminopimelate + D-Alanyl-D-alanine <=> ADP + Orthophosphate + UDP-N-acetylmuramoyl-L-alanyl-D-glutamyl-6-carboxy-L-lysyl-D-alanyl-D-alanine (R04617, EC 6.3.2.10). Catalysed by UDP-N-acetylmuramoyl-tripeptide--D-alanyl-D-alanine ligase: murF.
* UDP-N-acetylmuramoyl-L-alanyl-D-glutamyl-6-carboxy-L-lysyl-D-alanyl-D-alanine + di-trans,poly-cis-Undecaprenyl phosphate => Undecaprenyl-diphospho-N-acetylmuramoyl-L-alanyl-D-glutamyl-meso-2,6-diaminopimeloyl-D-alanyl-D-alanine. UDP-N-acetylmuramoyl-L-alanyl-D-glutamyl-6-carboxy-L-lysyl-D-alanyl-D-alanine + di-trans,poly-cis-Undecaprenyl phosphate <=> UMP + Undecaprenyl-diphospho-N-acetylmuramoyl-L-alanyl-D-glutamyl-meso-2,6-diaminopimeloyl-D-alanyl-D-alanine (R05630, EC 2.7.8.13). Catalysed by phospho-N-acetylmuramoyl-pentapeptide-transferase: mraY.
* Undecaprenyl-diphospho-N-acetylmuramoyl-L-alanyl-D-glutamyl-meso-2,6-diaminopimeloyl-D-alanyl-D-alanine => Undecaprenyl-diphospho-N-acetylmuramoyl-(N-acetylglucosamine)-L-alanyl-D-glutamyl-meso-2,6-diaminopimeloyl-D-alanyl-D-alanine. Undecaprenyl-diphospho-N-acetylmuramoyl-L-alanyl-D-glutamyl-meso-2,6-diaminopimeloyl-D-alanyl-D-alanine + UDP-N-acetyl-alpha-D-glucosamine <=> Undecaprenyl-diphospho-N-acetylmuramoyl-(N-acetylglucosamine)-L-alanyl-D-glutamyl-meso-2,6-diaminopimeloyl-D-alanyl-D-alanine + UDP (R05032, EC 2.4.1.227). Catalysed by UDP-N-acetylglucosamine--N-acetylmuramyl-(pentapeptide) pyrophosphoryl-undecaprenol N-acetylglucosamine transferase: murG.
* UDP-N-acetyl-3-(1-carboxyvinyl)-D-glucosamine => UDP-N-acetylmuramate. UDP-N-acetylmuramate + NADP+ <=> UDP-N-acetyl-3-(1-carboxyvinyl)-D-glucosamine + NADPH + H+ (R03192, EC 1.3.1.98). Catalysed by UDP-N-acetylmuramate dehydrogenase: murB.
* D-Alanine <=> D-Alanyl-D-alanine. ATP + 2 D-Alanine <=> ADP + Orthophosphate + D-Alanyl-D-alanine (R01150, EC 6.3.2.4). Catalysed by D-alanine-D-alanine ligase: murC.
* trans,trans-Farnesyl diphosphate => di-trans,poly-cis-Undecaprenyl diphosphate. trans,trans-Farnesyl diphosphate + 8 Isopentenyl diphosphate <=> di-trans,poly-cis-Undecaprenyl diphosphate + 8 Diphosphate (R06447, EC 2.5.1.31). Catalysed by undecaprenyl diphosphate synthase: uppS (FSW4_4591).

## Other genes on the map
* pbp (FSW4_2721): penicillin-binding protein [K03587; EC 3.4.16.4]
* dacC (FSW4_5611): D-alanyl-D-alanine carboxypeptidase [K07258; EC 3.4.16.4]
